Cardiolipin Biosynthesis CL(18:1(9Z)/16:1(9Z)/18:2(9Z,12Z)/22:5(7Z,10Z,13Z,16Z,19Z)) (SMP0214301)

Organism: Homo sapiens
Category: Metabolite Pathway / Metabolic

Summary
Cardiolipin (CL) is an important component of the inner mitochondrial membrane where it constitutes about 20% of the total lipid composition. It is essential for the optimal function of numerous enzymes that are involved in mitochondrial energy metabolism (Wikipedia). Cardiolipin biosynthesis occurs mainly in the mitochondria, but there also exists an alternative synthesis route for CDP-diacylglycerol that takes place in the endoplasmic reticulum. This second route may supplement this pathway. All membrane-localized enzymes are coloured dark green in the image. First, dihydroxyacetone phosphate (or glycerone phosphate) from glycolysis is used by the cytosolic enzyme glycerol-3-phosphate dehydrogenase [NAD(+)] to synthesize sn-glycerol 3-phosphate. Second, the mitochondrial outer membrane enzyme glycerol-3-phosphate acyltransferase esterifies an acyl-group to the sn-1 position of sn-glycerol 3-phosphate to form 1-acyl-sn-glycerol 3-phosphate (lysophosphatidic acid or LPA). Third, the enzyme 1-acyl-sn-glycerol-3-phosphate acyltransferase converts LPA into phosphatidic acid (PA or 1,2-diacyl-sn-glycerol 3-phosphate) by esterifying an acyl-group to the sn-2 position of the glycerol backbone. PA is then transferred to the inner mitochondrial membrane to continue cardiolipin synthesis. Fourth, magnesium-dependent phosphatidate cytidylyltransferase catalyzes the conversion of PA into CDP-diacylglycerol. Fifth, CDP-diacylglycerol--glycerol-3-phosphate 3-phosphatidyltransferase synthesizes phosphatidylglycerophosphate (PGP). Sixth, phosphatidylglycerophosphatase and protein-tyrosine phosphatase dephosphorylates PGP to form phosphatidylglycerol (PG). Last, cardiolipin synthase catalyzes the synthesis of cardiolipin by transferring a phosphatidyl group from a second CDP-diacylglycerol to PG. It requires a divalent metal cation cofactor.

Reactions among these elements
1. Dihydroxyacetone phosphate + NADH => Glycerol 3-phosphate + NAD; enzyme: Glycerol-3-phosphate dehydrogenase [NAD(+)], cytoplasmic (GPD1)
2. Oleoyl-CoA + Glycerol 3-phosphate => Coenzyme A + LysoPA(18:1(9Z)/0:0); enzyme: Glycerol-3-phosphate acyltransferase (GPAM), glycerol-3-phosphate acyltransferase
3. LysoPA(18:1(9Z)/0:0) + Palmitoleyl-CoA => PA(18:1(9Z)/16:1(9Z)) + Coenzyme A; enzyme: 1-Acyl-sn-glycerol-3-phosphate acyltransferase epsilon (AGPAT5)
4. Cytidine triphosphate + PA(18:1(9Z)/16:1(9Z)) => Pyrophosphate + CDP-DG(18:1(9Z)/16:1(9Z)); enzyme: Phosphatidate cytidylyltransferase 2 (CDS2)
5. CDP-DG(18:1(9Z)/16:1(9Z)) + Glycerol 3-phosphate => PGP(18:1(9Z)/16:1(9Z)) + Cytidine monophosphate; enzyme: CDP-diacylglycerol--glycerol-3-phosphate 3-phosphatidyltransferase, mitochondrial (PGS1)

Proteins
Glycerol-3-phosphate dehydrogenase [NAD(+)], cytoplasmic (GPD1, P21695); 1-Acyl-sn-glycerol-3-phosphate acyltransferase epsilon (AGPAT5, Q9NUQ2); Phosphatidate cytidylyltransferase 2 (CDS2, O95674); CDP-diacylglycerol--glycerol-3-phosphate 3-phosphatidyltransferase, mitochondrial (PGS1, Q32NB8); Phosphatidylglycerophosphatase and protein-tyrosine phosphatase 1 (PTPMT1, Q8WUK0); Cardiolipin synthase (CRLS1, Q9UJA2); Glycerol-3-phosphate acyltransferase

Genes in the diagram
GPAM

Metabolites
CDP-DG(18:1(9Z)/16:1(9Z)); CDP-DG(18:2(9Z,12Z)/22:5(7Z,10Z,13Z,16Z,19Z)); Coenzyme A; Cytidine monophosphate; Cytidine triphosphate; Dihydroxyacetone phosphate; Glycerol 3-phosphate; Hydrogen Ion; LysoPA(18:1(9Z)/0:0); NAD; NADH; Oleoyl-CoA; PA(18:1(9Z)/16:1(9Z)); Palmitoleyl-CoA; PG(16:0/16:0); PGP(18:1(9Z)/16:1(9Z)); Phosphate; Pyrophosphate; Water

References
PMID 16678169, PMID 21173190, PMID 22409430, PMID 18238778, PMID 16460752, PMID 24549054, PMID 7772607, PMID 14702039, PMID 17974005